One subsystem of AGORA2 Helicobacter pylori HP260AFii, a genome-scale metabolic model of Helicobacter pylori HP260AFii, version 2.01: 9 reactions and 11 genes.
Reactions are grouped by the subsystem they have in other AGORA2 strains.

1. Carbamoyl-Phosphate Synthase (Glutamine-Hydrolysing), EC 6.3.5.5
   2 ATP + L-glutamine + H2O + Bicarbonate -> 2 ADP + Carbamoyl phosphate + L-glutamate + 2 H+ + phosphate  (cytoplasm)
   Genes: 1159077.3.1438_4.peg or 1159077.3.949_1.peg

2. aspartate carbamoyltransferase, EC 2.1.3.2
   L-aspartate + Carbamoyl phosphate -> N-Carbamoyl-L-aspartate + H+ + phosphate  (cytoplasm)
   Genes: 1159077.3.466_5.peg

3. Dihydroorotase, EC 3.5.2.3
   (S)-dihydroorotate + H2O <-> N-Carbamoyl-L-aspartate + H+  (cytoplasm)
   Genes: 1159077.3.1153_6.peg

4. CTP Synthase (Glutamine), EC 6.3.4.2
   ATP + L-glutamine + H2O + UTP -> ADP + CTP + L-glutamate + 2 H+ + phosphate  (cytoplasm)
   Genes: 1159077.3.484_19.peg

5. dihydoorotic acid dehydrogenase (quinone8), EC 1.3.5.2
   (S)-dihydroorotate + Ubiquinone-8 -> Orotate + Ubiquinol-8  (cytoplasm)
   Genes: 1159077.3.393_7.peg

6. Orotidine-5-phosphate pyrophosphate phosphoribosyltransferase, EC 2.4.2.10
   Orotate + 5-Phospho-alpha-D-ribose 1-diphosphate -> Orotidine 5-phosphate + Diphosphate  (cytoplasm)
   Genes: 1159077.3.687_13.peg

7. Orotidine-5-Phosphate Decarboxylase, EC 4.1.1.23
   H+ + Orotidine 5-phosphate -> CO2 + UMP  (cytoplasm)
   Genes: 1159077.3.1618_14.peg

8. dihydroorotic acid (menaquinone-8), EC 1.3.5.2
   (S)-dihydroorotate + Menaquinone 8 -> Menaquinol 8 + Orotate  (cytoplasm)
   Genes: 1159077.3.393_7.peg

9. yUMP synthetase, EC 4.2.1.70
   alpha-D-Ribose 5-phosphate + uracil <-> H2O + Pseudouridine 5-phosphate  (cytoplasm)
   Genes: (unknown gene and HMPREF1449_RS09600) or unknown genes and HMPREF1449_RS02690 and unknown gene and HMPREF1449_RS09780)

Subsystem: Pyrimidine synthesis